One subsystem of KBase model GCF_000265365.1, a genome-scale metabolic model of Alistipes finegoldii DSM 17242: 11 reactions and 7 genes.
The model file names no subsystems; reactions are grouped by the subsystem or pathway that their identifiers have in BiGG, VMH, KEGG or MetaCyc, so a group may be only a fragment of its pathway.

reaction | equation | compartment | EC | gene rule | PMID
ATP:pantothenate 4'-phosphotransferase | ATP + PAN <-> ADP + H+ + 4-phosphopantothenate | cytosol | 2.7.1.33 | ALFI_RS11640 | -
(R)-4'-Phosphopantothenate:L-cysteine ligase | CTP + L-Cysteine + 4-phosphopantothenate -> PPi + CMP + 2 H+ + (R)-4'-Phosphopantothenoyl-L-cysteine | cytosol | 6.3.2.5 | ALFI_RS04650 | -
N-[(R)-4'-Phosphopantothenoyl]-L-cysteine carboxy-lyase | H+ + (R)-4'-Phosphopantothenoyl-L-cysteine -> CO2 + Phosphopantetheine | cytosol | 4.1.1.36 | ALFI_RS04650 | -
ATP:pantetheine-4'-phosphate adenylyltransferase | ATP + Phosphopantetheine <-> PPi + Dephospho-CoA | cytosol | 2.7.7.3 | ALFI_RS02220 | -
ATP:dephospho-CoA 3'-phosphotransferase | ATP + Dephospho-CoA -> ADP + CoA + H+ | cytosol | 2.7.1.24 | ALFI_RS13910 | -
(R)-4'-Phosphopantothenate:L-cysteine ligase | ATP + L-Cysteine + 4-phosphopantothenate -> PPi + AMP + 2 H+ + (R)-4'-Phosphopantothenoyl-L-cysteine | cytosol | 6.3.2.5, 6.3.2.51 | ALFI_RS04650 | -
(R)-Pantoate:NADP+ 2-oxidoreductase | NADP + Pantoate <-> NADPH + H+ + 2-Dehydropantoate | cytosol | 1.1.1.169 | ALFI_RS07155 | -
5,10-Methylenetetrahydrofolate:3-methyl-2-oxobutanoate hydroxymethyltransferase | H2O + 3-Methyl-2-oxobutanoate + 5-10-Methylenetetrahydrofolate <-> Tetrahydrofolate + 2-Dehydropantoate | cytosol | 2.1.2.11 | ALFI_RS13055 | -
2,3-Dihydroxy-3-methylbutanoate:NADP+ oxidoreductase (isomerizing) | NADPH + H+ + ALCTT <-> NADP + 2,3-Dihydroxy-isovalerate | cytosol | 1.1.1.86 | ALFI_RS07155 | -
2,3-Dihydroxy-3-methylbutanoate hydro-lyase | 2,3-Dihydroxy-isovalerate -> H2O + 3-Methyl-2-oxobutanoate | cytosol | 4.2.1.9 | ALFI_RS07140 | -
CoA:apo-[acyl-carrier-protein] pantetheinephosphotransferase | CoA + apo-ACP -> Adenosine 3-5-bisphosphate + ACP | cytosol | 2.7.8.-, 2.7.8.7 | - | -

Subsystem: Pantothenate and CoA biosynthesis